One subsystem of NT5008 (franciscozorrilla/melanie_screen_GEMs), a genome-scale metabolic model of an organism or community that the file does not name: 3 reactions and 1 gene.
The model file names no subsystems; reactions are grouped by the subsystem or pathway that their identifiers have in BiGG, VMH, KEGG or MetaCyc, so a group may be only a fragment of its pathway.

reaction | equation | compartment | EC | gene rule | PMID
Fatty acid  CoA ligase  hexadecanoate | ATP + CoA + Hexadecanoate (n-C16:0) -> AMP + Palmitoyl-CoA (n-C16:0CoA) + Diphosphate | cytosol | 6.2.1.3 | NZ_AAXG02000055_1_30 | -
Fatty acid  CoA ligase  hexadecenoate | ATP + CoA + Hexadecenoate (n-C16:1) -> AMP + Hexadecenoyl-CoA (n-C16:1CoA) + Diphosphate | cytosol | - | NZ_AAXG02000055_1_30 | -
Fatty acid  CoA ligase  octadecenoate | ATP + CoA + Octadecenoate (n-C18:1) -> AMP + Octadecenoyl-CoA (n-C18:1CoA) + Diphosphate | cytosol | - | NZ_AAXG02000055_1_30 | -

Subsystem: Fatty acid activation